ZS_bin_11_pep (JianfengLiu1/Biohydrogen_GEMs_iMeta): Transport of unknown mechanism
Organism: an organism or community that the file does not name
5 reactions.
The model file names no subsystems; reactions are grouped by the subsystem or pathway that their identifiers have in BiGG, VMH, KEGG or MetaCyc, so a group may be only a fragment of its pathway.

1. AM2Et
   2-Aminoethylphosphonate [extracellular space] => 2-Aminoethylphosphonate [cytosol]

2. HAMt
   Hydroxylamine [extracellular space] => Hydroxylamine [cytosol]

3. IBUTt
   Isobutyric acid [cytosol] => Isobutyric acid [extracellular space]

4. Transport of (R)-Pantothenate (PNTOte)
   (R)-Pantothenate [extracellular space] <=> (R)-Pantothenate [cytosol]

5. Thiamine transprot (passive - red blood cell) (THMtrbc)
   Thiamin [extracellular space] <=> Thiamin [cytosol]